AGORA2 Streptococcus pneumoniae 3063 00: genome-scale metabolic model of Streptococcus pneumoniae 3063 00 (version 2.01)
AGORA2 reconstructs the metabolism of human-associated microbes: drafts from KBase/ModelSEED refined with the DEMETER pipeline (Heinken et al. 2023, PMID 36658342).

The model has 1102 reactions, 950 metabolites and 623 genes. Metabolites by compartment: cytosol 806, extracellular space 144.

Subsystems (reactions, genes):
- Exchange/demand reaction: 158, 109
- Transport, extracellular: 143, 118
- Glycerophospholipid metabolism: 123, 15
- Fatty acid synthesis: 92, 3
- Cell wall biosynthesis: 52, 18
- Nucleotide interconversion: 51, 22
- Glycolysis/gluconeogenesis: 30, 29
- Folate metabolism: 23, 17
- Valine, leucine, and isoleucine metabolism: 22, 12
- Pyrimidine synthesis: 22, 15
- Ubiquinone and other terpenoid-quinone biosynthesis: 21, 0
- Starch and sucrose metabolism: 19, 7
- Methionine and cysteine metabolism: 18, 20
- Peptide metabolism: 18, 2
- Pentose phosphate pathway: 18, 18
- Pyruvate metabolism: 15, 17
- Aminosugar metabolism: 14, 16
- Arginine and proline metabolism: 12, 8
- Vitamin B12 metabolism: 11, 1
- Purine synthesis: 11, 9
- Vitamin B2 metabolism: 11, 9
- Glycine, serine, alanine, and threonine metabolism: 11, 8
- Phenylalanine metabolism: 11, 12
- NAD metabolism: 11, 9
- Galactose metabolism: 10, 13
- CoA synthesis: 9, 8
- Terpenoid backbone biosynthesis: 9, 1
- Thiamine metabolism: 9, 12
- Lysine metabolism: 8, 7
- Alanine and aspartate metabolism: 8, 9
- Tryptophan metabolism: 8, 11
- Plant polysaccharide degradation: 8, 1
- Purine catabolism: 7, 6
- Heme synthesis: 7, 2
- Fructose and mannose metabolism: 7, 7
- Pentose and glucuronate interconversions: 6, 4
- Glutamate metabolism: 6, 5
- Pyrimidine catabolism: 6, 6
- Glutathione metabolism: 5, 3
- Drug metabolism: 5, 3
- Squalene and cholesterol synthesis: 5, 5
- Vitamin B6 metabolism: 4, 5
- Butanoate metabolism: 4, 6
- Nucleotide salvage pathway: 4, 4
- Reactions with no subsystem: 4, 5
- Urea cycle: 4, 2
- Tetrahydrobiopterin metabolism: 3, 2
- Cholesterol metabolism: 3, 2
- Hyaluronan metabolism: 3, 0
- Inositol phosphate metabolism: 3, 1
- Propanoate metabolism: 3, 4
- Tyrosine metabolism: 3, 4
- Fatty acid oxidation: 2, 3
- Citric acid cycle: 2, 0
- Nucleotide sugar metabolism: 2, 2
- Lipopolysaccharide biosynthesis: 2, 2
- tRNA Charging: 2, 1
- ROS detoxification: 2, 2
- Benzoate degradation: 1, 1
- Ascorbate and aldarate metabolism: 1, 1
- Biotin metabolism: 1, 3
- Miscellaneous: 1, 1
- Biosynthesis of siderophore group nonribosomal peptides: 1, 1
- Glyoxylate and dicarboxylate metabolism: 1, 1
- Oxidative phosphorylation: 1, 1
- Lipoate metabolism: 1, 2
- Others: 1, 2
- Sulfur metabolism: 1, 2
- Methane metabolism: 1, 0
- Unassigned: 1, 3